Cardiolipin Biosynthesis CL(i-12:0/i-16:0/i-18:0/a-21:0) (SMP0052573, PW053481)

Organism: Homo sapiens
Category: Disease

Description:
Cardiolipin (CL) is an important component of the inner mitochondrial membrane where it constitutes about 20% of the total lipid composition. It is essential for the optimal function of numerous enzymes that are involved in mitochondrial energy metabolism. (Wikipedia) Cardiolipin biosynthesis occurs mainly in the mitochondria, but there also exists an alternative synthesis route for CDP-diacylglycerol that takes place in the endoplasmic reticulum. This second route may supplement this pathway. All membrane-localized enzymes are coloured dark green in the image. First, dihydroxyacetone phosphate (or glycerone phosphate) from glycolysis is used by the cytosolic enzyme glycerol-3-phosphate dehydrogenase [NAD(+)] to synthesize sn-glycerol 3-phosphate. Second, the mitochondrial outer membrane enzyme glycerol-3-phosphate acyltransferase esterifies an acyl-group to the sn-1 position of sn-glycerol 3-phosphate to form 1-acyl-sn-glycerol 3-phosphate (lysophosphatidic acid or LPA). Third, the enzyme 1-acyl-sn-glycerol-3-phosphate acyltransferase converts LPA into phosphatidic acid (PA or 1,2-diacyl-sn-glycerol 3-phosphate) by esterifying an acyl-group to the sn-2 position of the glycerol backbone. PA is then transferred to the inner mitochondrial membrane to continue cardiolipin synthesis. Fourth, magnesium-dependent phosphatidate cytidylyltransferase catalyzes the conversion of PA into CDP-diacylglycerol. Fifth, CDP-diacylglycerol--glycerol-3-phosphate 3-phosphatidyltransferase synthesizes phosphatidylglycerophosphate (PGP). Sixth, phosphatidylglycerophosphatase and protein-tyrosine phosphatase dephosphorylates PGP to form phosphatidylglycerol (PG). Last, cardiolipin synthase catalyzes the synthesis of cardiolipin by transferring a phosphatidyl group from a second CDP-diacylglycerol to PG. It requires a divalent metal cation cofactor. Newly synthesized cardiolipins undergo remodeling, a process carried out by the enzyme tafazzin. A mutated tafazzin gene disrupts this post-synthetic remodeling and causes Barth syndrome (BTHS), an X-linked human disease (PMID: 16973164). BTHS patients seem to lack acyl specificity and consequently, many potential cardiolipin species can exist (PMID: 16226238).

Steps:
1. NADH + Dihydroxyacetone phosphate + Hydrogen Ion => NAD + Glycerol 3-phosphate; enzyme: Glycerol-3-phosphate dehydrogenase [NAD(+)], cytoplasmic (GPD1)
2. Isododecanoyl-CoA + Glycerol 3-phosphate => Coenzyme A + LPA(i-12:0/0:0); enzyme: Glycerol-3-phosphate acyltransferase 1, mitochondrial (GPAM)
3. LPA(i-12:0/0:0) + Isohexadecanoyl-CoA => Coenzyme A + PA(i-12:0/i-16:0); enzyme: 1-acyl-sn-glycerol-3-phosphate acyltransferase epsilon (AGPAT5)
4. Cytidine triphosphate + PA(i-12:0/i-16:0) => CDP-DG(i-12:0/i-16:0) + Pyrophosphate; enzyme: Phosphatidate cytidylyltransferase 2 (CDS2); EC 2.7.7.41
5. CDP-DG(i-12:0/i-16:0) + Glycerol 3-phosphate => Cytidine monophosphate + PGP(i-12:0/i-16:0); enzyme: CDP-diacylglycerol--glycerol-3-phosphate 3-phosphatidyltransferase, mitochondrial (PGS1); EC 2.7.8.5
6. Water + PGP(i-12:0/i-16:0) => PG(i-12:0/i-16:0) + Phosphate; enzyme: Phosphatidylglycerophosphatase and protein-tyrosine phosphatase 1 (PTPMT1)
7. CDP-DG(i-18:0/a-21:0) + PG(i-12:0/i-16:0) => Cytidine monophosphate + CL(i-12:0/i-16:0/i-18:0/a-21:0); enzyme: Cardiolipin synthase (CRLS1)

Linked pathways:
Glycolysis via Dihydroxyacetone phosphate

Proteins:
Phosphatidate cytidylyltransferase 2 (CDS2, O95674); Cardiolipin synthase (CRLS1, Q9UJA2); CDP-diacylglycerol--glycerol-3-phosphate 3-phosphatidyltransferase, mitochondrial (PGS1, Q32NB8); Glycerol-3-phosphate acyltransferase 1, mitochondrial (GPAM, Q9HCL2); Glycerol-3-phosphate dehydrogenase [NAD(+)], cytoplasmic (GPD1, P21695); Phosphatidylglycerophosphatase and protein-tyrosine phosphatase 1 (PTPMT1, Q8WUK0); 1-acyl-sn-glycerol-3-phosphate acyltransferase epsilon (AGPAT5, Q9NUQ2)

Metabolites:
CDP-DG(i-12:0/i-16:0); CDP-DG(i-18:0/a-21:0); CL(i-12:0/i-16:0/i-18:0/a-21:0); Coenzyme A; Cytidine monophosphate; Cytidine triphosphate; Dihydroxyacetone phosphate; Glycerol 3-phosphate; Hydrogen Ion; Isododecanoyl-CoA; Isohexadecanoyl-CoA; LPA(i-12:0/0:0); NAD; NADH; PA(i-12:0/i-16:0); PG(i-12:0/i-16:0); PGP(i-12:0/i-16:0); Phosphate; Pyrophosphate; Water

References:
PMID 16678169, PMID 21173190, PMID 22409430, PMID 18238778, PMID 16460752, PMID 24549054, PMID 7772607, PMID 14702039, PMID 17974005